Path2Models BMID000000141611: Glucosinolate biosynthesis
Organism: Xanthomonas oryzae pv. oryzae (strain KACC10331 / KXO85)
3 reactions and 3 genes.
The model assigns no subsystems; reactions are grouped by the KEGG pathway of their KEGG reaction, so a group may be only a fragment of its pathway. Arrows are two-way because the pipeline did not curate directions.

reaction | equation | compartment | EC | gene rule | PMID
MNXR32586_i: L-Valine:2-oxoglutarate aminotransferase | 3-methyl-2-oxobutanoate + L-glutamate <-> L-valine zwitterion + 2-oxoglutarate | intracellular | 2.6.1.42, 2.6.1.6 | XOO3624 or XOO1094 or XOO1883 | -
MNXR31743_i: L-Isoleucine:2-oxoglutarate aminotransferase | 2-oxoglutarate + L-isoleucine zwitterion <-> (S)-3-methyl-2-oxovalerate + L-glutamate | intracellular | 2.6.1.42, 2.6.1.67 | XOO3624 or XOO1883 | -
MNXR31792_i: L-Leucine:2-oxoglutarate aminotransferase | 4-methyl-2-oxopentanoate + L-glutamate <-> L-leucine zwitterion + 2-oxoglutarate | intracellular | 2.6.1.42, 2.6.1.6, 2.6.1.67 | XOO3624 or XOO1883 | -

Genes: XOO3624, XOO1094, XOO1883